P1_D9 (Mvgnu/glyclact): Aromatic Compounds Degradation, B Ketoadipate pathway
Organism: an organism or community that the file does not name
8 reactions and 2 genes.
The model file names no subsystems; reactions are grouped by the subsystem or pathway that their identifiers have in BiGG, VMH, KEGG or MetaCyc, so a group may be only a fragment of its pathway.

1. Benzoate 1,2-dioxygenase, EC 1.14.12.10
   Benzoate + H+ + NADH + O2 => Cis-1,2-Dihydroxycyclohexa-3,5-diene-1-carboxylate + NAD+  (cytosol)

2. 1,2-dihydrodihydroxybenzoate dehydrogenase, EC 1.3.1.25
   Cis-1,2-Dihydroxycyclohexa-3,5-diene-1-carboxylate + NAD+ => Catechol + CO2 + NADH  (cytosol)

3. 3-oxoadipate enol-lactone hydrolase, EC 3.1.1.24
   5-Oxo-4,5-dihydrofuran-2-acetate + H2O => 3-Oxoadipate + H+  (cytosol)

4. 3-oxoadipate CoA-transferase, EC 2.8.3.6
   3-Oxoadipate + Succinyl-CoA => 3-Oxoadipyl-CoA + Succinate  (cytosol)

5. VanillinNAD oxidoreductase, EC 1.2.1.67
   H2O + NAD+ + Vanillin => 2 H+ + NADH + Vanillate  (cytosol)

6. Vanillateoxygen oxidoreductase  demethylating, EC 1.14.13.82
   H+ + NADH + O2 + Vanillate => 3,4-Dihydroxybenzoate + Formaldehyde + H2O + NAD+  (cytosol)
   Genes: CLLMHNFB_03247

7. Protocatechuate 3 4 dioxygenase, EC 1.13.11.3
   3,4-Dihydroxybenzoate + O2 => Cis,cis-Butadiene-1,2,4-tricarboxylate + 2 H+  (cytosol)

8. 3 carboxy cis cis muconate cycloisomerase, EC 5.5.1.2
   Cis,cis-Butadiene-1,2,4-tricarboxylate + H+ => 4-Carboxymuconolactone  (cytosol)
   Genes: CLLMHNFB_02252

Genes: CLLMHNFB_02252, CLLMHNFB_03247